One subsystem of AGORA2 Escherichia coli P0302308 2, a genome-scale metabolic model of Escherichia coli P0302308 2, version 2.01: 22 reactions and 28 genes.

- ammonioacetone + H2O + O2 => Hydrogen peroxide + methylglyoxal + Ammonium in the cytosol. Aminoacetone:Oxygen Oxidoreductase (Deaminating) (Flavin-Containing) (EC 1.4.3.21, 1.4.3.4, 1.4.3.6), encoded by ECP03023082_RS08070.
- L-aspartate + ATP => 4-Phospho-L-aspartate + ADP in the cytosol. aspartate kinase, irreversible, encoded by 1116154.3.4388.peg or 1116154.3.4443.peg or 1116154.3.4913.peg.
- L-Aspartate 4-semialdehyde + NADP+ + phosphate <=> 4-Phospho-L-aspartate + H+ + NADPH in the cytosol. aspartate-semialdehyde dehydrogenase (EC 1.2.1.11), encoded by 1116154.3.2561_2.peg or 1116154.3.3814_2.peg.
- Choline + NAD+ => betaine aldehyde + H+ + NADH in the cytosol. choline dehydrogenase (EC 1.1.1.-, 1.1.1.1), encoded by ECP03023082_RS01510.
- betaine aldehyde + H2O + NAD+ => glycine betaine + 2 H+ + NADH in the cytosol. betaine-aldehyde dehydrogenase (EC 1.2.1.8), encoded by ECP03023082_RS01515.
- betaine aldehyde + H2O + NADP+ => glycine betaine + 2 H+ + NADPH in the cytosol. betaine-aldehyde dehydrogenase (EC 1.2.1.8), encoded by ECP03023082_RS01515.
- L-homoserine + NAD+ <=> L-Aspartate 4-semialdehyde + H+ + NADH in the cytosol. homoserine dehydrogenase (NADH) (EC 1.1.1.3), encoded by 1116154.3.4388_1.peg or 1116154.3.4913_1.peg.
- L-homoserine + NADP+ <=> L-Aspartate 4-semialdehyde + H+ + NADPH in the cytosol. homoserine dehydrogenase (NADPH) (EC 1.1.1.3), encoded by 1116154.3.4388.peg or 1116154.3.4913.peg.
- ATP + L-homoserine => ADP + H+ + O-phosphonato-L-homoserine(2-) in the cytosol. homoserine kinase (EC 2.7.1.39), encoded by 1116154.3.4914_6.peg.
- H2O + O-phosphonato-L-homoserine(2-) => phosphate + L-threonine in the cytosol. Threonine Synthase (EC 4.2.3.1), encoded by 1116154.3.4915.peg.
- L-threonine => Acetaldehyde + Glycine in the cytosol. Threonine aldolase, encoded by 1116154.3.1069.peg.
- Glycine + H+ + Lipoylprotein => S-Aminomethyldihydrolipoylprotein + CO2 in the cytosol. glycine-cleavage complex (EC 1.4.4.2), encoded by ECP03023082_RS16045.
- S-Aminomethyldihydrolipoylprotein + 5,6,7,8-Tetrahydrofolate => Dihydrolipolprotein + 5,10-Methylenetetrahydrofolate + Ammonium in the cytosol. glycine cleavage complex (EC 2.1.2.10), encoded by ECP03023082_RS16050 and ECP03023082_RS16055.
- Dihydrolipolprotein + NAD+ => H+ + Lipoylprotein + NADH in the cytosol. glycine-cleavage complex (EC 1.8.1.4), encoded by ECP03023082_RS00575 or (ECP03023082_RS16045 and ECP03023082_RS16050) or (ECP03023082_RS16050 and unknown genes.
- L-serine + 5,6,7,8-Tetrahydrofolate <=> Glycine + H2O + 5,10-Methylenetetrahydrofolate in the cytosol. Glycine Hydroxymethyltransferase, Reversible (EC 2.1.2.1), encoded by 1116154.3.2829.peg.
- Acetyl-CoA + Glycine <=> L-2-amino-3-oxobutanoic acid + CoA in the cytosol. glycine C-acetyltransferase (EC 2.3.1.29), encoded by 1116154.3.3325_5.peg or 1116154.3.4052_4.peg.
- NAD+ + L-threonine => L-2-amino-3-oxobutanoic acid + H+ + NADH in the cytosol. L-threonine dehydrogenase (EC 1.1.1.103), encoded by 1116154.3.4051.peg.
- L-threonine => 2-Oxobutanoate + Ammonium in the cytosol. L-Threonine Deaminase (EC 4.3.1.19), encoded by 1116154.3.3523_2.peg or 1116154.3.4208_3.peg.
- 3-Phospho-D-glycerate + NAD+ <=> 3-phosphonatooxypyruvate(3-) + H+ + NADH in the cytosol. 3-Phospho-D-glycerateNAD+ 2-oxidoreductase (EC 1.1.1.95), encoded by 1116154.3.1264.peg or 1116154.3.1273.peg.
- 3-phosphonatooxypyruvate(3-) + L-glutamate => 2-Oxoglutarate + O-Phospho-L-serine in the cytosol. Phosphoserine Transaminase (EC 2.6.1.52), encoded by 1116154.3.1107_2.peg.
- H2O + O-Phospho-L-serine => phosphate + L-serine in the cytosol. Phosphoserine Phosphatase (L-Serine) (EC 3.1.3.3), encoded by 1116154.3.4895_4.peg.
- D-serine => Ammonium + Pyruvate in the cytosol. d_Serine deaminase (EC 4.3.1.18), encoded by ECP03023082_RS13230.

Subsystem: Glycine, serine, alanine, and threonine metabolism